recon3d_qflux_pre190612 (kemplab/FBA-pipeline): Purine catabolism
Organism: Homo sapiens
42 reactions and 33 genes.

- H2O + 3-Adenosine Monophosphate => Orthophosphate + Adenosine in the lysosome. 3'-Nucleotidase (AMP), Lysosomal (EC 3.1.3.2), encoded by (ACP6) or (ACP2) or (ACP5) or (ACP3).
- H2O + H+ + Adenosine => Ammonium + Inosine in the cytosol. Adenosine Deaminase (EC 3.5.4.4), encoded by ADA. Added EC- JLR
- Adenosine [cytosol] + Inosine [extracellular space] <=> Inosine [cytosol] + Adenosine [extracellular space]. Facilitated Diffusion (EC 3.1.2.4), no gene assigned.
- H+ + H2O + Adenosine => Ammonium + Inosine in the extracellular space. Adenosine Deaminase, Extracellular (EC 3.5.4.4), encoded by ADA. adenosine deaminase has been found on cell surface in human (Gonzales-Gronow et al, JBC, 2004,279,20993-20998). IT
- Orthophosphate + Inosine <=> Hypoxanthine + Alpha-D-Ribose 1-Phosphate in the cytosol. Purine-Nucleoside Phosphorylase (Inosine) (EC 3.4.2.1), encoded by PNP. Specificity not completely determined. Can also catalyse ribosyltransferase reactions of the type catalysed by EC 2.4.2.5, nucleoside ribosyltransferase
- Orthophosphate + Deoxyinosine <=> 2-Deoxy-D-Ribose 1-Phosphate + Hypoxanthine in the cytosol. Purine-Nucleoside Phosphorylase (Deoxyinosine) (EC 3.4.2.1), encoded by PNP. Specificity not completely determined. Can also catalyse ribosyltransferase reactions of the type catalysed by EC 2.4.2.5, nucleoside ribosyltransferase
- Orthophosphate + 2-Deoxyadenosine <=> 2-Deoxy-D-Ribose 1-Phosphate + Adenine in the cytosol. Purine-Nucleoside Phosphorylase (Deoxyadenosine) (EC 3.4.2.1), encoded by PNP. Specificity not completely determined. Can also catalyse ribosyltransferase reactions of the type catalysed by EC 2.4.2.5, nucleoside ribosyltransferase
- Orthophosphate + Deoxyguanosine <=> 2-Deoxy-D-Ribose 1-Phosphate + Guanine in the cytosol. Purine-Nucleoside Phosphorylase (Deoxyguanosine) (EC 3.4.2.1), encoded by PNP. Specificity not completely determined. Can also catalyse ribosyltransferase reactions of the type catalysed by EC 2.4.2.5, nucleoside ribosyltransferase
- H2O + H+ + Guanine => Ammonium + Xanthine in the cytosol. Guanine Deaminase (EC 3.5.4.3), encoded by GDA.
- H2O + NAD+ + Xanthine => H+ + NADH + Urate in the cytosol. Xanthine:NAD+ Oxidoreductase (EC 1.17.1.4), encoded by XDH.
- Urate => H+ + Urate Radical in the cytosol. RE2591C (EC 2.5.1.18), no gene assigned.
- L-Ascorbate + Urate Radical => Urate + Monodehydroascorbate in the cytosol. RE2605C (EC 3.4.15.1), no gene assigned.
- Hydrogen Peroxide + Urate <=> 2 H+ + Urea + Alloxan in the cytosol. Peroxidase (EC 1.11.1.7), encoded by (TPO) or (PRDX6).
- H2O + Urate Radical <=> Urate + Hydroxide Ion in the cytosol. HMR 6607 (EC 2.7.4.14), no gene assigned.
- H2O + Oxygen + Urate <=> Hydrogen Peroxide + 5-Hydroxyisourate in the cytosol. Urate:Oxygen Oxidoreductase (EC 1.7.3.3), no gene assigned.
- H2O + 5-Hydroxyisourate <=> CO2 + Allantoin in the cytosol. RE3352C (EC 1.1.1.184), no gene assigned.
- H2O + Allantoin <=> H+ + Allantoate in the cytosol. Allantoinase (EC 3.5.2.5), no gene assigned. IT - fixed proton
- H2O + Allantoate => Urea + (S)-Ureidoglycolate in the cytosol. Allantoate Amidinohydrolase (EC 3.5.3.4), encoded by ALLC.
- H2O + Oxygen + Xanthine => Hydrogen Peroxide + Urate in the cytosol. Xanthine:Oxygen Oxidoreductase (EC 1.17.3.2), encoded by XDH.
- Orthophosphate + Guanosine <=> Guanine + Alpha-D-Ribose 1-Phosphate in the cytosol. Purine-Nucleoside Phosphorylase (Guanosine) (EC 3.4.2.1), encoded by PNP. Specificity not completely determined. Can also catalyse ribosyltransferase reactions of the type catalysed by EC 2.4.2.5, nucleoside ribosyltransferase
- H2O + H+ + Adenine => Ammonium + Hypoxanthine in the cytosol. HMR_9797, no gene assigned.
- H2O + Deoxyadenosine Monophosphate => Orthophosphate + 2-Deoxyadenosine in the lysosome. 5'-Nucleotidase (dAMP), Lysosomal (EC 3.1.3.5), encoded by (ACP6) or (ACP2) or (ACP5) or (ACP3). Wide specificity for 5'-nucleotides Also see EC 3.1.3.31 IT
- H2O + AMP => Orthophosphate + Adenosine in the lysosome. 5'-Nucleotidase (AMP), Lysosomal (EC 3.1.3.5), encoded by (ACP6) or (ACP2) or (ACP5) or (ACP3). Wide specificity for 5'-nucleotides Also see EC 3.1.3.31 IT
- H2O + Dgmp => Orthophosphate + Deoxyguanosine in the lysosome. 5'-Nucleotidase (dGMP), Lysosomal (EC 3.1.3.5), encoded by (ACP6) or (ACP2) or (ACP5) or (ACP3). Wide specificity for 5'-nucleotides Also see EC 3.1.3.31 IT
- H2O + Guanosine-5'-Monophosphate => Orthophosphate + Guanosine in the lysosome. 5'-Nucleotidase (GMP), Lysosomal (EC 3.1.3.5), encoded by (ACP6) or (ACP2) or (ACP5) or (ACP3). Wide specificity for 5'-nucleotides Also see EC 3.1.3.31 IT
- Oxygen + H2O + Hypoxanthine => Hydrogen Peroxide + Xanthine in the peroxisome. Xanthine Oxidase (EC 1.1.1.204), encoded by XDH. IT EC 1.17.3.2. Thought to have a role in conversion of purine to allantoin which may not be relevant in humans
- NAD+ + H2O + Xanthine => H+ + NADH + Urate in the peroxisome. Xanthine Dehydrogenase, Peroxisomal (EC 1.1.1.204), encoded by XDH. Acts on a variety of purines and aldehydes. The animal enzyme can be interconverted to EC 1.1.3.22 xanthine oxidase (the oxidase form). IT
- Oxygen + H2O + Xanthine => Hydrogen Peroxide + Urate in the peroxisome. Xanthine Oxidase, Peroxisomal (EC 1.1.1.204), encoded by XDH. IT (1.17.3.2)
- H2O + Diphosphate => H+ + 2 Orthophosphate in the peroxisome. Pyrophosphate Phosphohydrolase (EC 3.6.1.1), encoded by (PPA2) or (PPA1) or (LHPP). IT - fixed proton
- H2O + ADP => H+ + Orthophosphate + AMP in the cytosol. ATP Pyrophosphohydrolase (EC 3.6.1.5), encoded by (ENTPD8) or (ENTPD1) or (ENTPD3).
- H2O + AMP => Orthophosphate + Adenosine in the mitochondrion. Adenosine 5-Monophosphate Phosphohydrolase (EC 3.1.3.5), encoded by (NT5C1B-RDH14) or (NT5C2) or (NT5C) or (NT5E) or (NT5C3A) or (NT5M) or (NT5C1A) or (NT5C1B).
- AMP + Diphosphate <=> Adenine + 5-Phospho-Alpha-D-Ribose 1-Diphosphate in the extracellular space. AMP:Pyrophosphate Phosphoribosyltransferase (EC 2.4.2.7), encoded by (HPRT1) and (APRT).
- H2O + GTP => H+ + Diphosphate + Guanosine-5'-Monophosphate in the cytosol. Guanosine 5-Triphosphate Pyrophosphohydrolase (EC 3.6.1.19), encoded by ITPA.
- Ammonium + NADP+ + Inosine-5'-Monophosphate <=> 2 H+ + NADPH + Guanosine-5'-Monophosphate in the cytosol. NADH:Guanosine-5-Phosphate Oxidoreductase (Deaminating) (EC 1.7.1.7), encoded by (GMPR) or (GMPR2).
- H2O + Iinosine-5'-Triphosphate <=> H+ + Orthophosphate + Inosine-5'-Diphosphate in the extracellular space. ITP Diphosphohydrolase (EC 3.6.1.5), encoded by (ENTPD8) or (ENTPD1) or (ENTPD3).
- ATP [cytosol] + AMP [peroxisome] <=> AMP [cytosol] + ATP [peroxisome]. Mitochondrial Carrier (Mc) Tcdb:2.A.29.20.1 (EC 1.3.1.70), encoded by SLC25A17.
- ATP [cytosol] + Orthophosphate [mitochondrion] => Orthophosphate [cytosol] + ATP [mitochondrion]. Facilitated Diffusion, no gene assigned.
- ATP [cytosol] + ADP [lysosome] => ADP [cytosol] + ATP [lysosome]. Postulated Transport Reaction, no gene assigned.
- ADP [cytosol] + ATP [peroxisome] <=> ATP [cytosol] + ADP [peroxisome]. Utilized Transport (EC 2.7.4.6), no gene assigned.
- Hydrogen Peroxide + Urate <=> 2 H+ + Urea + Alloxan in the extracellular space. Peroxidase (EC 1.11.1.7), encoded by LPO.
- Hydrogen Peroxide + Urate <=> 2 H+ + Urea + Alloxan in the nucleus. Peroxidase (EC 1.11.1.7), encoded by MPO.
- H2O + Inosine-5'-Monophosphate => Orthophosphate + Inosine in the cytosol. 5'-Nucleotidase (IMP) (EC 3.1.3.5), encoded by (NT5C2) or (NT5E) or (NT5C3A) or (NT5C1A) or (NT5C1B). Wide specificity for 5'-nucleotides Also see EC 3.1.3.31